Histidine metabolism in Succinivibrio dextrinosolvens DSM 3072
Subsystem of EMBL GEMs Succinivibrio dextrinosolvens DSM 3072, a genome-scale metabolic model of Succinivibrio dextrinosolvens DSM 3072. It holds 10 reactions and 9 genes.
The model file names no subsystems; reactions are grouped by the subsystem or pathway that their identifiers have in BiGG, VMH, KEGG or MetaCyc, so a group may be only a fragment of its pathway.

1. Phosphoribosylpyrophosphate synthetase, EC 2.7.6.1
   ATP + Alpha-D-Ribose 5-phosphate <=> AMP + H+ + 5-Phospho-alpha-D-ribose 1-diphosphate  (cytosol)
   Genes: WP_078929598.1

2. ATP phosphoribosyltransferase, EC 2.4.2.17
   ATP + 5-Phospho-alpha-D-ribose 1-diphosphate => Diphosphate + 1-(5-Phosphoribosyl)-ATP  (cytosol)
   Genes: WP_078928521.1

3. Phosphoribosyl-ATP pyrophosphatase, EC 3.6.1.31
   H2O + 1-(5-Phosphoribosyl)-ATP => H+ + Diphosphate + 1-(5-Phosphoribosyl)-AMP  (cytosol)
   Genes: WP_078928563.1

4. Phosphoribosyl-AMP cyclohydrolase, EC 3.5.4.19
   H2O + 1-(5-Phosphoribosyl)-AMP => 1-(5-Phosphoribosyl)-5-[(5-phosphoribosylamino)methylideneamino]imidazole-4-carboxamide  (cytosol)
   Genes: WP_078928563.1

5. 1-(5-phosphoribosyl)-5-[(5-phosphoribosylamino)methylideneamino)imidazole-4-carboxamide isomerase, EC 5.3.1.16
   1-(5-Phosphoribosyl)-5-[(5-phosphoribosylamino)methylideneamino]imidazole-4-carboxamide <=> 5-[(5-phospho-1-deoxyribulos-1-ylamino)methylideneamino]-1-(5-phosphoribosyl)imidazole-4-carboxamide  (cytosol)
   Genes: WP_078928526.1

6. Imidazole-glycerol-3-phosphate synthase, EC 4.1.3.-
   L-Glutamine + 5-[(5-phospho-1-deoxyribulos-1-ylamino)methylideneamino]-1-(5-phosphoribosyl)imidazole-4-carboxamide => 5-Amino-1-(5-Phospho-D-ribosyl)imidazole-4-carboxamide + D-erythro-1-(Imidazol-4-yl)glycerol 3-phosphate + L-Glutamate + H+  (cytosol)
   Genes: WP_078928525.1 and WP_078928527.1

7. Imidazoleglycerol-phosphate dehydratase, EC 4.2.1.19
   D-erythro-1-(Imidazol-4-yl)glycerol 3-phosphate => H2O + 3-(Imidazol-4-yl)-2-oxopropyl phosphate  (cytosol)
   Genes: WP_078928524.1

8. Histidinol-phosphate transaminase, EC 2.6.1.9
   L-Glutamate + 3-(Imidazol-4-yl)-2-oxopropyl phosphate => 2-Oxoglutarate + L-Histidinol phosphate  (cytosol)
   Genes: WP_078928523.1

9. Histidinol-phosphatase, EC 3.1.3.15
   H2O + L-Histidinol phosphate => L-Histidinol + Phosphate  (cytosol)
   Genes: WP_078928524.1

10. Histidinol dehydrogenase, EC 1.1.1.23
   H2O + L-Histidinol + 2 NAD+ => 3 H+ + L-Histidine + 2 NADH  (cytosol)
   Genes: WP_078928522.1

Genes: WP_078928521.1, WP_078928522.1, WP_078928524.1, WP_078928523.1, WP_078928525.1, WP_078928527.1, WP_078928563.1, WP_078928526.1, WP_078929598.1